One subsystem of AGORA2 Bacillus cereus BAG5X12 1, a genome-scale metabolic model of Bacillus cereus BAG5X12 1, version 2.01: 12 reactions and 28 genes.

1. S-Alkyl-L-cysteine S-oxide alkyl-sulfenate-lyase
   S-Alkyl-L-cysteine S-oxide <-> 2-aminoacrylic acid + Alkyl sulfenate  (cytosol)
   Genes: IEG_RS22780 or WP_000122300.1 or WP_001175816.1 or IEG_RS03515 or WP_001201908.1

2. Adenosine phosphosulfate reductase (Menaquinol), EC 1.8.4.8
   Menaquinol 8 + Phosphoadenosine phosphosulfate -> 2 H+ + Menaquinone 8 + adenosine 3,5-bismonophosphate(4-) + Sulfite  (cytosol)
   Genes: 1053190.3.3426_12.peg

3. Sulfite reductase (ferredoxin), EC 1.8.7.1
   3 Oxidized ferredoxin + 3 H2O + Hydrogen sulfide <-> 3 Reduced ferredoxin + 2 H+ + Sulfite  (cytosol)
   Genes: IEG_RS17135

4. sulfite reductase (NADPH2), EC 1.8.1.2
   5 H+ + 3 NADPH + Sulfite -> 3 H2O + Hydrogen sulfide + 3 NADP+  (cytosol)
   Genes: 1053190.3.186_15.peg

5. Thiosulfate thiol sulfurtransferase
   2 Reduced glutathione + thiosulfate(2-) <-> Oxidized glutathione + Hydrogen sulfide + Sulfite  (cytosol)
   Genes: WP_000439886.1 or WP_001020760.1 or WP_000973761.1 or IEG_RS02815 or IEG_RS02635

6. thiol-containing-reductant:hydroperoxide oxidoreductase
   2 Aryl thiol + Hydroperoxide <-> H2O + alcohol + Oxidized thiol-containing reductant (R-S-S-R)  (cytosol)
   Genes: WP_000924420.1 or WP_000633710.1

7. 2-mercaptoethanesulfonate,acetoacetate:NADP+ oxidoreductase
   Acetoacetate + Coenzyme M + NADP+ <-> CO2 + NADPH + 2-(2-Oxopropylthio)ethanesulfonate  (cytosol)
   Genes: WP_001288078.1

8. S-Methyl-3-phospho-1-thio-D-glycerate phosphohydrolase
   H2O + S-Methyl-3-phospho-1-thio-D-glycerate <-> H+ + S-Methyl-1-thio-D-glycerate + phosphate  (cytosol)
   Genes: IEG_RS09675 or WP_000278478.1 or IEG_RS13755 or WP_001024221.1

9. Sulfoacetaldehyde acetyltransferase, EC 2.3.3.15
   phosphate + Sulfoacetaldehyde -> Acetyl phosphate + H+ + Sulfite  (cytosol)
   Genes: IEG_RS13215

10. FMN-dependent monooxygenase taurine
   Reduced FMN + O2 + Taurine -> Aminoacetaldehyde + FMN + H2O + H+ + Sulfite  (cytosol)
   Genes: IEG_RS10055 or WP_000422260.1

11. AMP,sulfite:thioredoxin-disulfide oxidoreductase(adenosine-5-phosphosulfate-forming), EC 1.8.4.10
   H2O + Phosphoadenosine phosphosulfate + Reduced thioredoxin -> AMP + 2 H+ + phosphate + Sulfite + Oxidized thioredoxin  (cytosol)
   Genes: IEG_RS17150 and IEG_RS17150

12. Thioredoxin reductase (EC 1.8.1.9)
   H+ + NADPH + Oxidized thioredoxin <-> NADP+ + Reduced thioredoxin  (cytosol)
   Genes: IEG_RS16785 or IEG_RS22370 or IEG_RS23935 or IEG_RS22905

Genes: IEG_RS22780, WP_000122300.1, WP_001175816.1, IEG_RS03515, WP_001201908.1, 1053190.3.3426_12.peg, IEG_RS17135, WP_000924420.1, WP_000633710.1, WP_001288078.1, IEG_RS09675, WP_000278478.1, IEG_RS13755, WP_001024221.1, IEG_RS17150, IEG_RS13215, 1053190.3.186_15.peg, IEG_RS10055, WP_000422260.1, IEG_RS16785, IEG_RS22370, IEG_RS23935, IEG_RS22905, WP_000439886.1, WP_001020760.1, WP_000973761.1, IEG_RS02815, IEG_RS02635

Subsystem: Sulfur metabolism